AGORA2 Streptococcus agalactiae GB00963: Drug metabolism
Organism: Streptococcus agalactiae GB00963
171 reactions and 2 genes.

- 1-hydroxy S-ibuprofen-glucuronide + H2O => 1-hydroxy S-ibuprofen + D-glucuronate + H+ in the cytosol. 1-hydroxy S-ibuprofen beta-glucuronidase, encoded by 1154963.3.1480_56.peg.
- 1-OH-midazolam-glucuronide + H2O => 1-OH-midazolam + D-glucuronate in the cytosol. 1-OH-midazolam-glucuronide beta-glucuronidase, encoded by 1154963.3.1480_56.peg.
- 2-hydroxy-atorvastatin-acyl-glucuronide + H2O => 2-hydroxy-atorvastatin-acid / ortho-hydroxy-atorvastatin acid + D-glucuronate + H+ in the cytosol. 2-hydroxy-atorvastatin-acyl-glucuronide beta-glucuronidase, encoded by 1154963.3.1480_56.peg.
- 2-hydroxy-atorvastatin-lactone-glucuronide + H2O => 2-hydroxy-atorvastatin-lactone / ortho-hydroxy-atorvastatin lactone + D-glucuronate in the cytosol. 2-hydroxy-atorvastatin-lactone-glucuronide beta-glucuronidase, encoded by 1154963.3.1480_56.peg.
- 2-hydroxy S-ibuprofen-glucuronide + H2O => 2-hydroxy-S-ibuprofen + D-glucuronate + H+ in the cytosol. 2-hydroxy-S-ibuprofen beta-glucuronidase, encoded by 1154963.3.1480_56.peg.
- 2-Hydroxy Carbamazepine Glucuronide + H2O => 2-Hydroxycarbamazepine + D-glucuronate in the cytosol. 2-Hydroxy Carbamazepine Glucuronide beta-glucuronidase, encoded by 1154963.3.1480_56.peg.
- 2-Hydroxymetronidazole Glucuronide + H2O => 2-Hydroxymetronidazole + D-glucuronate in the cytosol. 2-Hydroxymetronidazole Glucuronide beta-glucuronidase, encoded by 1154963.3.1480_56.peg.
- 3-hydroxy S-ibuprofen-glucuronide + H2O => 3-hydroxy S-ibuprofen + D-glucuronate + H+ in the cytosol. 3-hydroxy S-ibuprofen beta-glucuronidase, encoded by 1154963.3.1480_56.peg.
- 3-Hydroxy Carbamazepine Glucuronide + H2O => 3-Hydroxycarbamazepine + D-glucuronate in the cytosol. 3-Hydroxy Carbamazepine Glucuronide beta-glucuronidase, encoded by 1154963.3.1480_56.peg.
- 3-Hydroxydesloratadine Glucuronide + H2O => 3-Hydroxydesloratadine + D-glucuronate in the cytosol. 3-Hydroxydesloratadine Glucuronide beta-glucuronidase, encoded by 1154963.3.1480_56.peg.
- 3-Hydroxy N-Desethylamiodarone Glucuronide (3-Hydroxy_MDEA_Glc) (M15) + H2O => 3-Hydroxy N-Desethylamiodarone (3-Hydroxy_MDEA) (M8) + D-glucuronate in the cytosol. 3-Hydroxy N-Desethylamiodarone Glucuronide (3-Hydroxy_MDEA_Glc) (M15) beta-glucuronidase, encoded by 1154963.3.1480_56.peg.
- 3-Hydroxymorphinan O-Glucuronide + H2O => 3-Hydroxymorphinan + D-glucuronate in the cytosol. 3-Hydroxymorphinan O-Glucuronide beta-glucuronidase, encoded by 1154963.3.1480_56.peg.
- 4-Dehydroxytempol 1-O-Glucuronide + H2O => 4-Dehydroxytempol + D-glucuronate + H+ in the cytosol. 4-Dehydroxytempol 1-O-Glucuronide beta-glucuronidase, encoded by 1154963.3.1480_56.peg.
- 4-OH-midazolam-glucuronide + H2O => 4-OH-midazolam + D-glucuronate in the cytosol. 4-OH-midazolam-glucuronide beta-glucuronidase, encoded by 1154963.3.1480_56.peg.
- 4-Hydroxydiclofenac Glucuronide + H2O => 4-Hydroxydiclofenac + D-glucuronate + H+ in the cytosol. 4-Hydroxydiclofenac Glucuronide beta-glucuronidase, encoded by 1154963.3.1480_56.peg.
- 4-Hydroxybenzyl Ketoprofen Glucuronide + H2O => 4-Hydroxybenzyl Ketoprofen + D-glucuronate + H+ in the cytosol. 4-Hydroxybenzyl Ketoprofen Glucuronide beta-glucuronidase, encoded by 1154963.3.1480_56.peg.
- 4-Hydroxy Levamisole Glucuronide + H2O => 4-Hydroxy Levamisole (M1) + D-glucuronate in the cytosol. 4-Hydroxy Levamisole Glucuronide beta-glucuronidase, encoded by 1154963.3.1480_56.peg.
- 4-Hydroxymethamphetamine Glucuronide + H2O => 4-Hydroxymethamphetamine + D-glucuronate + H+ in the cytosol. 4-Hydroxymethamphetamine Glucuronide beta-glucuronidase, encoded by 1154963.3.1480_56.peg.
- 4-Hydroxypropranolol Glucuronide + H2O => 4-Hydroxypropanolol + D-glucuronate in the cytosol. 4-Hydroxypropranolol Glucuronide beta-glucuronidase, encoded by 1154963.3.1480_56.peg.
- 4-Hydroxy Triazolam Glucuronide + H2O => 4-Hydroxytriazolam + D-glucuronate in the cytosol. 4-Hydroxy Triazolam Glucuronide beta-glucuronidase, encoded by 1154963.3.1480_56.peg.
- 4-Hydroxyvoriconazole Glucuronide + H2O => 4-Hydroxyvoriconazole + D-glucuronate + H+ in the cytosol. 4-Hydroxyvoriconazole Glucuronide beta-glucuronidase, encoded by 1154963.3.1480_56.peg.
- 5-hydroxy-fluvastatin-glucuronide + H2O => 5-hydroxy-fluvastatin + D-glucuronate in the cytosol. 5-hydroxy-fluvastatin-glucuronide beta-glucuronidase, encoded by 1154963.3.1480_56.peg.
- 5-Hydroxy-Sulfapyridine-O-Glucuronide + H2O => 5-Hydroxy-Sulfapyridine + D-glucuronate + H+ in the cytosol. 5-Hydroxy-Sulfapyridine-O-Glucuronide beta-glucuronidase, encoded by 1154963.3.1480_56.peg.
- 6-beta-OH-gliclazide-glucuronide + H2O => 6-beta-OH-gliclazide + D-glucuronate in the cytosol. 6-beta-OH-gliclazide-glucuronide beta-glucuronidase, encoded by 1154963.3.1480_56.peg.
- 6-hydroxy-fluvastatin-glucuronide + H2O => 6-hydroxy-fluvastatin + D-glucuronate in the cytosol. 6-hydroxy-fluvastatin-glucuronide beta-glucuronidase, encoded by 1154963.3.1480_56.peg.
- 7-beta-OH-gliclazide-glucuronide + H2O => 7-beta-OH-gliclazide + D-glucuronate in the cytosol. 7-beta-OH-gliclazide beta-glucuronidase, encoded by 1154963.3.1480_56.peg.
- 7-hydroxy-Efavirenz Glucuronide + H2O => 7-hydroxy-Efavirenz + D-glucuronate + H+ in the cytosol. 7-hydroxy-Efavirenz Glucuronide beta-glucuronidase, encoded by 1154963.3.1480_56.peg.
- 8,14-Dihydroxyefavirenz Glucuronide + H2O => 8,14-Dihydroxyefavirenz + D-glucuronate + H+ in the cytosol. 8 14-Dihydroxyefavirenz Glucuronide beta-glucuronidase, encoded by 1154963.3.1480_56.peg.
- 8-hydroxy-Efavirenz Glucuronide + H2O => 8-hydroxy-Efavirenz + D-glucuronate + H+ in the cytosol. 8-hydroxy-Efavirenz Glucuronide beta-glucuronidase, encoded by 1154963.3.1480_56.peg.
- Acetaminophen glucuronide + H2O => acetaminophen/ paracetamol + D-glucuronate in the cytosol. Acetaminophen glucuronide beta-glucuronidase, encoded by 1154963.3.1480_56.peg.
- Acetaminophen Glucuronide + H2O => acetaminophen/ paracetamol + D-glucuronate in the cytosol. Acetaminophen Glucuronide beta-glucuronidase, encoded by 1154963.3.1480_56.peg.
- Acetyl 4-Aminobenzoylglycine Glucuronide + H2O => Acetyl 4-Aminobenzoylglycine + D-glucuronate in the cytosol. Acetyl 4-Aminobenzoylglycine Glucuronide beta-glucuronidase, encoded by 1154963.3.1480_56.peg.
- 4-Hydroxyalprazolam Glucuronide + H2O => 4-Hydroxyalprazolam + D-glucuronate in the cytosol. 4-Hydroxyalprazolam Glucuronide beta-glucuronidase, encoded by 1154963.3.1480_56.peg.
- Alpha-Hydroxyalprazolam Glucuronide + H2O => Alpha-Hydroxyalprazolam + D-glucuronate in the cytosol. Alpha-Hydroxyalprazolam Glucuronide beta-glucuronidase, encoded by 1154963.3.1480_56.peg.
- Desmethylalfentanil Glucuronide (AM14 Glucuronide) + H2O => Desmethylalfentanil (AM14) + D-glucuronate + H+ in the cytosol. Desmethylalfentanil Glucuronide (AM14 Glucuronide) beta-glucuronidase, encoded by 1154963.3.1480_56.peg.
- AM1c-glucuronide (cyclosporine) + H2O => AM1c (cyclosporine) + D-glucuronate in the cytosol. AM1c-glucuronide (cyclosporine) beta-glucuronidase, encoded by 1154963.3.1480_56.peg.
- N-(4-Hydroxyphenyl)Propanamide Glucuronide (AM5 Glucuronide) + H2O => N-(4-Hydroxyphenyl)Propanamide (AM5) + D-glucuronate + H+ in the cytosol. N-(4-Hydroxyphenyl)Propanamide Glucuronide (AM5 Glucuronide) beta-glucuronidase, encoded by 1154963.3.1480_56.peg.
- Desmethylnoralfentanil Glucuronide (AM6 Glucuronide) + H2O => Desmethylnoralfentanil (AM6) + D-glucuronate + H+ in the cytosol. Desmethylnoralfentanil Glucuronide (AM6 Glucuronide) beta-glucuronidase, encoded by 1154963.3.1480_56.peg.
- Carboxylamiodarone Glucuronide (M19) + H2O => Carboxylamiodarone (M12) + D-glucuronate + H+ in the cytosol. Carboxylamiodarone Glucuronide (M19) beta-glucuronidase, encoded by 1154963.3.1480_56.peg.
- Amiodarone Glucuronide (M16) + H2O => Amiodarone + D-glucuronate + H+ in the cytosol. Amiodarone Glucuronide (M16) beta-glucuronidase, encoded by 1154963.3.1480_56.peg.
- Amantadine M6 Glucuronide + H2O => Oxidation Product Of M3 M6 + D-glucuronate in the cytosol. Amantadine M6 Glucuronide beta-glucuronidase, encoded by 1154963.3.1480_56.peg.
- 4-Aminobenzoylglycine Glucuronide + H2O => 4-Aminobenzoylglycine + D-glucuronate in the cytosol. 4-Aminobenzoylglycine Glucuronide beta-glucuronidase, encoded by 1154963.3.1480_56.peg.
- atorvastatin-acyl-glucuronide / G2 => atorvastatin-lactone + D-glucuronate in the cytosol. atorvastatin-acyl-glucuronide / G2 beta-glucuronidase, encoded by 1154963.3.1480_56.peg.
- atorvastatin-ether-glucuronide -G1 + 2 H2O => atorvastatin-acid + 2 D-glucuronate in the cytosol. atorvastatin-ether-glucuronide -G1 beta-glucuronidase, encoded by 1154963.3.1480_56.peg.
- atorvastatin-lactone-ether-glucuronide / G3 + H2O => atorvastatin-lactone + D-glucuronate in the cytosol. atorvastatin-lactone-ether-glucuronide / G3 beta-glucuronidase, encoded by 1154963.3.1480_56.peg.
- Bis-(P-Hydroxy-Phenyl)-Pyridyl-2-Methane Glucuronide + H2O => (Bis-(P-Hydroxyphenyl)-Pyridyl-2-Methane + D-glucuronate + H+ in the cytosol. Bis-(P-Hydroxy-Phenyl)-Pyridyl-2-Methane Glucuronide beta-glucuronidase, encoded by 1154963.3.1480_56.peg.
- BILR M10 + H2O => BILR 355 + D-glucuronate + H+ in the cytosol. BILR M10 beta-glucuronidase, encoded by 1154963.3.1480_56.peg.
- BILR M12 + H2O => BILR M7 + D-glucuronate + H+ in the cytosol. BILR M12 beta-glucuronidase, encoded by 1154963.3.1480_56.peg.
- BILR M15 + H2O => BILR M14 + D-glucuronate + H+ in the cytosol. BILR M15 beta-glucuronidase, encoded by 1154963.3.1480_56.peg.
- BILR M16 + H2O => BILR 355 + D-glucuronate + H+ in the cytosol. BILR M16 beta-glucuronidase, encoded by 1154963.3.1480_56.peg.
- Bosentan Glucuronide + H2O => Bosentan + D-glucuronate + H+ in the cytosol. Bosentan Glucuronide beta-glucuronidase, encoded by 1154963.3.1480_56.peg.
- Benzoic Acid Glucuronide + H2O => benzoate + D-glucuronate + H+ in the cytosol. Benzoic Acid Glucuronide beta-glucuronidase, encoded by 1154963.3.1480_56.peg.
- S-carboxy ibuprofen glucuronide + H2O => S-carboxy ibuprofen + D-glucuronate + H+ in the cytosol. S-carboxy ibuprofen beta-glucuronidase, encoded by 1154963.3.1480_56.peg.
- Carbamazepine Glucuronide + H2O => Carbamazepine + D-glucuronate in the cytosol. Carbamazepine Glucuronide beta-glucuronidase, encoded by 1154963.3.1480_56.peg.
- CD6168 Glucuronide + H2O => CD6168 + D-glucuronate + 2 H+ in the cytosol. CD6168 Glucuronide beta-glucuronidase, encoded by 1154963.3.1480_56.peg.
- Chloramphenicol 3-Glucuronide + H2O => Chloramphenicol + D-glucuronate in the cytosol. Chloramphenicol 3-Glucuronide beta-glucuronidase, encoded by 1154963.3.1480_56.peg.
- Carboxycelecoxib Glucuronide + H2O => Carboxycelecoxib + D-glucuronate + H+ in the cytosol. Carboxycelecoxib Glucuronide beta-glucuronidase, encoded by 1154963.3.1480_56.peg.
- Celecoxib Glucuronide + H2O => Celecoxib + D-glucuronate in the cytosol. Celecoxib Glucuronide beta-glucuronidase, encoded by 1154963.3.1480_56.peg.
- Clopidogrel Acyl-Beta-D-Glucuronide + H2O => Clopidogrel Carboxylic Acid + D-glucuronate in the cytosol. Clopidogrel Acyl-Beta-D-Glucuronide beta-glucuronidase, encoded by 1154963.3.1480_56.peg.
- cerivastatin-M1-glucuronide + H2O => cerivastatin-M1 + D-glucuronate in the cytosol. cerivastatin-M1-glucuronide beta-glucuronidase, encoded by 1154963.3.1480_56.peg.
- cerivastatin-M23-glucuronide + H2O => cerivastatin-M23 + D-glucuronate in the cytosol. cerivastatin-M23-glucuronide beta-glucuronidase, encoded by 1154963.3.1480_56.peg.
- Deaminated Amiodarone Glucuronide (M14) + H2O => Deaminated Amiodarone (M5) + D-glucuronate in the cytosol. Deaminated Amiodarone Glucuronide (M14) beta-glucuronidase, encoded by 1154963.3.1480_56.peg.
- Diclofenac Acyl Glucuronide + H2O => Diclofenac + D-glucuronate + H+ in the cytosol. Diclofenac Acyl Glucuronide beta-glucuronidase, encoded by 1154963.3.1480_56.peg.
- Di-N-Desethylamiodarone Glucuronide Conjugate (DDEA_Glc) + H2O => Di-N-Desethylamiodarone (DDEA) + D-glucuronate in the cytosol. Di-N-Desethylamiodarone Glucuronide Conjugate (DDEA_Glc) beta-glucuronidase, encoded by 1154963.3.1480_56.peg.
- Desmethylastemozole Glucuronide + H2O => Desmethylastemizole + D-glucuronate in the cytosol. Desmethylastemozole Glucuronide beta-glucuronidase, encoded by 1154963.3.1480_56.peg.
- Gemcitabine + H2O + H+ => 2,2-Difluorodeoxyuridine + Ammonium in the cytosol. Cytidine Deaminase (Gemcitabine), encoded by 1154963.3.45.peg.
- Digoxin 16-Glucuronide + H2O => Digoxin + D-glucuronate + H+ in the cytosol. Digoxin 16-Glucuronide beta-glucuronidase, encoded by 1154963.3.1480_56.peg.
- Deleobuvir Glucuronide + H2O => Deleobuvir + D-glucuronate + 2 H+ in the cytosol. Deleobuvir Glucuronide beta-glucuronidase, encoded by 1154963.3.1480_56.peg.
- Donepezil Metabolite M11 + H2O => 6-O-Desmethyldonepezil + D-glucuronate in the cytosol. Donepezil Metabolite M11 beta-glucuronidase, encoded by 1154963.3.1480_56.peg.
- Donepezil Metabolite M12 + H2O => 5-O-Desmethyl Donepezil + D-glucuronate in the cytosol. Donepezil Metabolite M12 beta-glucuronidase, encoded by 1154963.3.1480_56.peg.
- Donepezil Metabolite M13 + H2O => Donepezil Metabolite M9 + D-glucuronate in the cytosol. Donepezil Metabolite M13 beta-glucuronidase, encoded by 1154963.3.1480_56.peg.
- Donepezil Metabolite M14 + H2O => Donepezil Metabolite M9 + D-glucuronate in the cytosol. Donepezil Metabolite M14 beta-glucuronidase, encoded by 1154963.3.1480_56.peg.
- Etravarine Dihydroxylated Glucuronide + H2O => Etravarine Dihydroxylated (M4, M5, M6) + D-glucuronate + H+ in the cytosol. Etravarine Dihydroxylated Glucuronide beta-glucuronidase, encoded by 1154963.3.1480_56.peg.
- Dihydroxyvoriconazole Glucuronide + H2O => Dihydroxyvoriconazole + D-glucuronate + H+ in the cytosol. Dihydroxyvoriconazole Glucuronide beta-glucuronidase, encoded by 1154963.3.1480_56.peg.
- Dextrorphan O-Glucuronide + H2O => Dextrorphan + D-glucuronate + H+ in the cytosol. Dextrorphan O-Glucuronide beta-glucuronidase, encoded by 1154963.3.1480_56.peg.
- Efavirenz Glucuronide + H2O => Efavirenz + D-glucuronate + H+ in the cytosol. Efavirenz Glucuronide beta-glucuronidase, encoded by 1154963.3.1480_56.peg.
- Eltrombopag Glucuronide (M2) + H2O => Eltrombopag + D-glucuronate + H+ in the cytosol. Eltrombopag Glucuronide (M2) beta-glucuronidase, encoded by 1154963.3.1480_56.peg.
- Eltrombopag M4 (Glucuronide Conjugate) + H2O => D-glucuronate + H+ + Sb_Y (Intermediate Of M4) in the cytosol. Eltrombopag M4 (Glucuronide Conjugate) beta-glucuronidase, encoded by 1154963.3.1480_56.peg.
- 17beta-estradiol 3-glucosiduronic acid + H2O => Estradiol c + D-glucuronate + H+ in the cytosol. Estradiol-17-glucuronide beta-glucuronidase, encoded by 1154963.3.1480_56.peg.
- 16-Glucuronide-estriol + H2O => Estriol c + D-glucuronate + H+ in the cytosol. Estriol-16-glucuronide beta-glucuronidase, encoded by 1154963.3.1480_56.peg.
- estrone 3-glucosiduronic acid + H2O => Estrone cytosol + D-glucuronate + H+ in the cytosol. Estrone-3-glucuronide beta-glucuronidase, encoded by 1154963.3.1480_56.peg.
- Ezetimibe Glucuronide + H2O => Ezetimibe + D-glucuronate in the cytosol. Ezetimibe Glucuronide beta-glucuronidase, encoded by 1154963.3.1480_56.peg.
- fluvstatin-glucuronide + H2O => fluvastatin + D-glucuronate in the cytosol. fluvstatin-glucuronide beta-glucuronidase, encoded by 1154963.3.1480_56.peg.
- des-isopropyl-dihydro-fluvastatin-tetranor-glucuronide + H2O => des-isopropyl-dihydro-fluvastatin-tetranor + D-glucuronate in the cytosol. des-isopropyl-dihydro-fluvastatin-tetranor-glucuronide beta-glucuronidase, encoded by 1154963.3.1480_56.peg.
- Galantamine Glucuronide + H2O => D-glucuronate + Galantamine in the cytosol. Galantamine Glucuronide beta-glucuronidase, encoded by 1154963.3.1480_56.peg.
- Gemfibrozil 1-O-Beta-Glucuronide + H2O => D-glucuronate + Gemfibrozil + H+ in the cytosol. Gemfibrozil 1-O-Beta-Glucuronide beta-glucuronidase, encoded by 1154963.3.1480_56.peg.
- M3 Glucuronide + H2O => D-glucuronate + Gemfibrozil M3 (Benzoic Acid Metabolite) + H+ in the cytosol. M3 Glucuronide beta-glucuronidase, encoded by 1154963.3.1480_56.peg.
- M2 Glucuronide + H2O => D-glucuronate + Gemfibrozil M2 (Benzyl Alcohol Metabolite) + H+ in the cytosol. M2 Glucuronide beta-glucuronidase, encoded by 1154963.3.1480_56.peg.
- M1 Glucuronide + H2O => D-glucuronate + Gemfibrozil M1 (4-Ring Hydroxylated Metabolite) + H+ in the cytosol. M1 Glucuronide beta-glucuronidase, encoded by 1154963.3.1480_56.peg.
- glucuronide-thiomethyl-acetaminophen conjugate + H2O => D-glucuronate + thiomethyl-conjugate-acetaminophen in the cytosol. glucuronide-thiomethyl-acetaminophen conjugate beta-glucuronidase, encoded by 1154963.3.1480_56.peg.
- H2O + Hesperetin 3,7-Diglucuronide => D-glucuronate + Hesperetin 7-O-Glucuronide (Aglycone Of Hesperidin) in the cytosol. Hesperetin 3 7-Diglucuronide beta-glucuronidase, encoded by 1154963.3.1480_56.peg.
- H2O + Hesperetin 7-O-Glucuronide (Aglycone Of Hesperidin) => D-glucuronate + Hesperetin in the cytosol. Hesperetin 7-O-Glucuronide (Aglycone Of Hesperidin) beta-glucuronidase, encoded by 1154963.3.1480_56.peg.
- H2O + Hesperetin 3,7-Diglucuronide => D-glucuronate + Hesperetin 3-O-Glucuronide (Aglycone Of Hesperidin) in the cytosol. Hesperetin 3 7-Diglucuronide beta-glucuronidase, encoded by 1154963.3.1480_56.peg.
- H2O + Hesperetin 3-O-Glucuronide (Aglycone Of Hesperidin) => D-glucuronate + Hesperetin in the cytosol. Hesperetin 3-O-Glucuronide (Aglycone Of Hesperidin) beta-glucuronidase, encoded by 1154963.3.1480_56.peg.
- H2O + Hesperetin 3-O-Glucuronide 7-Sulfate => D-glucuronate + H+ + Hesperetin 7-O-Sulfate in the cytosol. Hesperetin 3-O-Glucuronide 7-Sulfate beta-glucuronidase, encoded by 1154963.3.1480_56.peg.
- H2O + Hesperetin 7-O-Glucuronide 3-Sulfate => D-glucuronate + H+ + Hesperetin 3-O-Sulfate in the cytosol. Hesperetin 7-O-Glucuronide 3-Sulfate beta-glucuronidase, encoded by 1154963.3.1480_56.peg.
- H2O + ibuprofen acyl glucuronide => D-glucuronate + H+ + ibuprofen-S in the cytosol. ibuprofen acyl glucuronide beta-glucuronidase, encoded by 1154963.3.1480_56.peg.
- H2O + Indomethacin Glucuronide => D-glucuronate + H+ + Indomethacin in the cytosol. Indomethacin Glucuronide beta-glucuronidase, encoded by 1154963.3.1480_56.peg.
- H2O + Indanyl Glucuronide M1 => D-glucuronate + H+ + Indinavir in the cytosol. Indanyl Glucuronide M1 beta-glucuronidase, encoded by 1154963.3.1480_56.peg.
- H2O + Isosorbide 5-Mononitrate 2-Beta-D-Glucuronide => D-glucuronate + Isosorbide 5-Mononitrate in the cytosol. Isosorbide 5-Mononitrate 2-Beta-D-Glucuronide beta-glucuronidase, encoded by 1154963.3.1480_56.peg.
- H2O + Ketoprofen Glucuronide => D-glucuronate + H+ + Ketoprofen (2-(3-Benzoylphenyl)Propionic Acid) in the cytosol. Ketoprofen Glucuronide beta-glucuronidase, encoded by 1154963.3.1480_56.peg.
- H2O + Losartan-N1-glucuronide => D-glucuronate + H+ + Losartan in the cytosol. Losartan-N1-glucuronide beta-glucuronidase, encoded by 1154963.3.1480_56.peg.
- H2O + Losartan-M4 (glucuronide derivative) => D-glucuronate + H+ + Losartan-E3174/ losartan-M6 in the cytosol. Losartan-M4 (glucuronide derivative) beta-glucuronidase, encoded by 1154963.3.1480_56.peg.
- H2O + Losartan-N2-glucuronide / Losartan-M7 => D-glucuronate + H+ + Losartan in the cytosol. Losartan-N2-glucuronide / Losartan-M7 beta-glucuronidase, encoded by 1154963.3.1480_56.peg.
- H2O + Midazolam-Glucuronide => D-glucuronate + H+ + Midazolam in the cytosol. Midazolam-glucuronide beta-glucuronidase, encoded by 1154963.3.1480_56.peg.
- H2O + Midazolam Glucuronide => D-glucuronate + Midazolam in the cytosol. Midazolam Glucuronide beta-glucuronidase, encoded by 1154963.3.1480_56.peg.
- H2O + Misonidazole Glucuronide => D-glucuronate + Misonidazole in the cytosol. Misonidazole Glucuronide beta-glucuronidase, encoded by 1154963.3.1480_56.peg.
- H2O + Morphine 3-Glucuronide => D-glucuronate + H+ + Morphine in the cytosol. Morphine 3-Glucuronide beta-glucuronidase, encoded by 1154963.3.1480_56.peg.
- H2O + Morphine 6-Glucuronide => D-glucuronate + H+ + Morphine in the cytosol. Morphine 6-Glucuronide beta-glucuronidase, encoded by 1154963.3.1480_56.peg.
- H2O + Metronidazole Beta-D-Glucuronide => D-glucuronate + Metronidazole in the cytosol. Metronidazole Beta-D-Glucuronide beta-glucuronidase, encoded by 1154963.3.1480_56.peg.
- H2O + Nisoldipine (M5) Glucuronide => D-glucuronate + H+ + Nisoldipine (M5) in the cytosol. Nisoldipine (M5) Glucuronide beta-glucuronidase, encoded by 1154963.3.1480_56.peg.
- H2O + H+ + Norverapamil Glucuronide => D-glucuronate + Norverapamil in the cytosol. Norverapamil Glucuronide beta-glucuronidase, encoded by 1154963.3.1480_56.peg.
- N-Hydroxylated Phenacetin Glucuronide + H2O => N-Hydroxylated Phenacetin + D-glucuronate in the cytosol. N-Hydroxylated Phenacetin Glucuronide beta-glucuronidase, encoded by 1154963.3.1480_56.peg.
- H2O + O-Desmethylepigalantamine Glucuronide => D-glucuronate + O-Desmethylepigalantamine in the cytosol. O-Desmethylepigalantamine Glucuronide beta-glucuronidase, encoded by 1154963.3.1480_56.peg.
- H2O + O-Desmethylgalantamine Glucuronide => D-glucuronate + O-Desmethylgalantamine in the cytosol. O-Desmethylgalantamine Glucuronide beta-glucuronidase, encoded by 1154963.3.1480_56.peg.
- H2O + Etravarine Monohydroxylated Glucuronide (M7) => D-glucuronate + H+ + Etravarine Monohydroxylated (M1, M2, M3) in the cytosol. Etravarine Monohydroxylated Glucuronide (M7) beta-glucuronidase, encoded by 1154963.3.1480_56.peg.
- H2O + Phenobarbital O-Glucuronide => D-glucuronate + P-Hydroxyphenobarbital in the cytosol. Phenobarbital O-Glucuronide beta-glucuronidase, encoded by 1154963.3.1480_56.peg.
- H2O + 3-(3-Hydroxyphenyl)Propionate Glucuronide => D-glucuronate + p-hydroxyphenylpropionic acid in the cytosol. 3-(3-Hydroxyphenyl)Propionate Glucuronide beta-glucuronidase, encoded by 1154963.3.1480_56.peg.
- H2O + Phenacetin Glucuronide => N-Hydroxylated Phenacetin + D-glucuronate in the cytosol. Phenacetin Glucuronide beta-glucuronidase, encoded by 1154963.3.1480_56.peg.
- H2O + Probenecid Acyl Beta-D-Glucuronide => D-glucuronate + H+ + Probenecid in the cytosol. Probenecid Acyl Beta-D-Glucuronide beta-glucuronidase, encoded by 1154963.3.1480_56.peg.
- H2O + Prontosil Glucuronide => D-glucuronate + Prontosil in the cytosol. Prontosil Glucuronide beta-glucuronidase, encoded by 1154963.3.1480_56.peg.
- H2O + Propranolol Glucuronide => D-glucuronate + Propranolol in the cytosol. Propranolol Glucuronide beta-glucuronidase, encoded by 1154963.3.1480_56.peg.
- H2O + Paroxetine Mii Glucuronide => D-glucuronate + H+ + Paroxetine Mii in the cytosol. Paroxetine Mii Glucuronide beta-glucuronidase, encoded by 1154963.3.1480_56.peg.
- H2O + Paroxetine Mi Glucuronide => D-glucuronate + H+ + Paroxetine Mi in the cytosol. Paroxetine Mi Glucuronide beta-glucuronidase, encoded by 1154963.3.1480_56.peg.
- 2 H2O + pitavastatin-glucuronide => 2 D-glucuronate + 2 H+ + pitavastatin in the cytosol. pitavastatin-glucuronide beta-glucuronidase, encoded by 1154963.3.1480_56.peg.
- H2O + pravastatin glucuronide => D-glucuronate + pravastatin in the cytosol. pravastatin glucuronide beta-glucuronidase, encoded by 1154963.3.1480_56.peg.
- H2O + Lactam N-Glucuronide Of R406 => D-glucuronate + H+ + R406 in the cytosol. Lactam N-Glucuronide Of R406 beta-glucuronidase, encoded by 1154963.3.1480_56.peg.
- H2O + Glucuronide R529 => D-glucuronate + H+ + R529 in the cytosol. Glucuronide R529 beta-glucuronidase, encoded by 1154963.3.1480_56.peg.
- H2O + regorafenib-N-ß-glucuronide => D-glucuronate + H+ + Regorafenib in the cytosol. Regorafenib-glucuronide beta-glucuronidase, encoded by 1154963.3.1480_56.peg.
- H2O + Repaglinide Acyl-Beta-D-Glucuronide => D-glucuronate + H+ + Repaglinide in the cytosol. Repaglinide Acyl-Beta-D-Glucuronide beta-glucuronidase, encoded by 1154963.3.1480_56.peg.
- H2O + SKF 104557 Carbamyl Glucuronide => CO2 + D-glucuronate + H+ + SKF 104557 (N-Despropyl Ropinirole) in the cytosol. SKF 104557 Carbamyl Glucuronide beta-glucuronidase, encoded by 1154963.3.1480_56.peg.
- H2O + SKF 96990 Glucuronide => D-glucuronate + SKF 96990 in the cytosol. SKF 96990 Glucuronide beta-glucuronidase, encoded by 1154963.3.1480_56.peg.
- H2O + SKF 89124 Glucuronide => D-glucuronate + Hydroxy Ropinirole in the cytosol. SKF 89124 Glucuronide beta-glucuronidase, encoded by 1154963.3.1480_56.peg.
- 2 H2O + rosuvastatin-glucuronide => 2 D-glucuronate + 2 H+ + rosuvastatin in the cytosol. rosuvastatin-glucuronide beta-glucuronidase, encoded by 1154963.3.1480_56.peg.
- R-6-Hydroxywarfarin Glucuronate + H2O => R-6-Hydroxywarfarin + D-glucuronate + 2 H+ in the cytosol. R-6-Hydroxywarfarin Glucuronate beta-glucuronidase, encoded by 1154963.3.1480_56.peg.
- R-7-Hydroxy Warfarin Glucuronate + H2O => R-7-Hydroxywarfarin + D-glucuronate + 2 H+ in the cytosol. R-7-Hydroxy Warfarin Glucuronate beta-glucuronidase, encoded by 1154963.3.1480_56.peg.
- R-8-Hydroxywarfarin Glucuronate + H2O => R-8-Hydroxywarfarin + D-glucuronate + 2 H+ in the cytosol. R-8-Hydroxywarfarin Glucuronate beta-glucuronidase, encoded by 1154963.3.1480_56.peg.
- H2O + SCH 488128 => Ezetimibe + D-glucuronate in the cytosol. SCH 488128 beta-glucuronidase, encoded by 1154963.3.1480_56.peg.
- H2O + SCH 57871 Glucuronide => D-glucuronate + SCH 57871 in the cytosol. SCH 57871 Glucuronide beta-glucuronidase, encoded by 1154963.3.1480_56.peg.
- H2O + Nw 1689 Acyl Glucuronide => D-glucuronate + H+ + Nw 1689 (N-Dealkylated Safinamide) in the cytosol. Nw 1689 Acyl Glucuronide beta-glucuronidase, encoded by 1154963.3.1480_56.peg.
- H2O + Sulfathiazole Glucuronide => D-glucuronate + Sulfathiazole in the cytosol. Sulfathiazole Glucuronide beta-glucuronidase, encoded by 1154963.3.1480_56.peg.
- H2O + simvastatin-acyl-glucuronide => D-glucuronate + H+ + simvastatin dihydroxy acid form in the cytosol. simvastatin-acyl-glucuronide beta-glucuronidase, encoded by 1154963.3.1480_56.peg.
- H2O + 2-Sulfamoylacetylphenol Glucuronide => D-glucuronate + H+ + 2-Sulfamoylacetylphenol in the cytosol. 2-Sulfamoylacetylphenol Glucuronide beta-glucuronidase, encoded by 1154963.3.1480_56.peg.
- H2O + SN38 glucuronide => D-glucuronate + H+ + SN-38 in the cytosol. SN38 glucuronide beta-glucuronidase, encoded by 1154963.3.1480_56.peg.
- H2O + Sulfinpyrazone Glucuronide => D-glucuronate + Sulfinpyrazone in the cytosol. Sulfinpyrazone Glucuronide beta-glucuronidase, encoded by 1154963.3.1480_56.peg.
- H2O + Sulfinpyrazone Sulfone Glucuronide => D-glucuronate + Sulfinpyrazone Sulfone in the cytosol. Sulfinpyrazone Sulfone Glucuronide beta-glucuronidase, encoded by 1154963.3.1480_56.peg.
- H2O + Sitagliptin M3 (Ether Glucuronide Conjugate Of A Hydroxylated Derivative) => D-glucuronate + Sitagliptin in the cytosol. Sitagliptin M3 (Ether Glucuronide Conjugate Of A Hydroxylated Derivative) beta-glucuronidase, encoded by 1154963.3.1480_56.peg.
- H2O + H+ + Sitagliptin M4 (N-Carbomyl Glucuronide Conjugate) => CO2 + D-glucuronate + Sitagliptin in the cytosol. Sitagliptin M4 (N-Carbomyl Glucuronide Conjugate) beta-glucuronidase, encoded by 1154963.3.1480_56.peg.
- S-4-Hydroxywarfarin Glucuronate + H2O => S-4-Hydroxywarfarin + D-glucuronate + 2 H+ in the cytosol. S-4-Hydroxywarfarin Glucuronate beta-glucuronidase, encoded by 1154963.3.1480_56.peg.
- S-6-Hydroxywarfarin Glucuronate + H2O => S-6-Hydroxywarfarin + D-glucuronate + 2 H+ in the cytosol. S-6-Hydroxywarfarin Glucuronate beta-glucuronidase, encoded by 1154963.3.1480_56.peg.
- H2O + N-(2-Methyl-3-Chlorophenyl)-Anthranilic Acid => D-glucuronate + H+ + Tolfenamic Acid in the cytosol. N-(2-Methyl-3-Chlorophenyl)-Anthranilic Acid beta-glucuronidase, encoded by 1154963.3.1480_56.peg.
- H2O + Troglitazone Glucuronide => D-glucuronate + Troglitazone in the cytosol. Troglitazone Glucuronide beta-glucuronidase, encoded by 1154963.3.1480_56.peg.
- H2O + N-(2-Hydroxymethyl-3-Chlorophenyl)-Anthranilic Acid => D-glucuronate + H+ + Tolfenamic Acid 2 in the cytosol. N-(2-Hydroxymethyl-3-Chlorophenyl)-Anthranilic Acid beta-glucuronidase, encoded by 1154963.3.1480_56.peg.
- H2O + N-(2-Hydroxymethyl-3-Chloro-4-Hydroxyphenyl)-Anthranilic Acid => D-glucuronate + H+ + Tolfenamic Acid 2A in the cytosol. N-(2-Hydroxymethyl-3-Chloro-4-Hydroxyphenyl)-Anthranilic Acid beta-glucuronidase, encoded by 1154963.3.1480_56.peg.
- H2O + N-(2-Formyl-3-Chlorophenyl) Anthranilic Acid => D-glucuronate + H+ + Tolfenamic Acid 3 in the cytosol. N-(2-Formyl-3-Chlorophenyl) Anthranilic Acid beta-glucuronidase, encoded by 1154963.3.1480_56.peg.
- H2O + Tolfenamic Acid M4A => D-glucuronate + H+ + Tolfenamic Acid 1A in the cytosol. Tolfenamic Acid M4A beta-glucuronidase, encoded by 1154963.3.1480_56.peg.
- H2O + N-(2-Methyl-3- Chloro-4-Hydroxyphenyl)-Anthranilic Acid => D-glucuronate + H+ + Tolfenamic Acid 1A in the cytosol. N-(2-Methyl-3- Chloro-4-Hydroxyphenyl)-Anthranilic Acid beta-glucuronidase, encoded by 1154963.3.1480_56.peg.
- H2O + Tolfenamic Acid M5A => D-glucuronate + Tolfenamic Acid 1B in the cytosol. Tolfenamic Acid M5A beta-glucuronidase, encoded by 1154963.3.1480_56.peg.
- H2O + Tolfenamic Acid M5B => D-glucuronate + N-(2-Methyl-3-Chloro-5-Hydroxyphenyl)-Anthranilic Acid in the cytosol. Tolfenamic Acid M5B beta-glucuronidase, encoded by 1154963.3.1480_56.peg.
- H2O + N-(2-Methyl-3-Chloro-5-Hydroxyphenyl)-Anthranilic Acid => D-glucuronate + H+ + Tolfenamic Acid 1B in the cytosol. N-(2-Methyl-3-Chloro-5-Hydroxyphenyl)-Anthranilic Acid beta-glucuronidase, encoded by 1154963.3.1480_56.peg.
- H2O + N-(2-Carboxy-3-Chlorophenyl)-Anthranilic Acid => D-glucuronate + H+ + Tolfenamic Acid 4 in the cytosol. N-(2-Carboxy-3-Chlorophenyl)-Anthranilic Acid beta-glucuronidase, encoded by 1154963.3.1480_56.peg.
- H2O + N-(2-Methyl-3-Chloro-4-Metoxyphenyl)-Anthranilic Acid => D-glucuronate + H+ + Tolfenamic Acid 1X in the cytosol. N-(2-Methyl-3-Chloro-4-Metoxyphenyl)-Anthranilic Acid beta-glucuronidase, encoded by 1154963.3.1480_56.peg.
- H2O + Telmisartan Glucuronide => D-glucuronate + H+ + Telmisartan in the cytosol. Telmisartan Glucuronide beta-glucuronidase, encoded by 1154963.3.1480_56.peg.
- H2O + Tolcapone N-Acetyl Amino Glucuronide => D-glucuronate + Tolcapone N-Acetyl Amino Metabolite in the cytosol. Tolcapone N-Acetyl Amino Glucuronide beta-glucuronidase, encoded by 1154963.3.1480_56.peg.
- H2O + Tolcapone Amine Glucuronide => D-glucuronate + Tolcapone Amine Derivative in the cytosol. Tolcapone Amine Glucuronide beta-glucuronidase, encoded by 1154963.3.1480_56.peg.
- H2O + Tolcapone 3-Beta-D-Glucuronide => D-glucuronate + Tolcapone in the cytosol. Tolcapone 3-Beta-D-Glucuronide beta-glucuronidase, encoded by 1154963.3.1480_56.peg.
- H2O + Tempol 1-O-Glucuronide And 4-O-Glucoside => D-glucuronate + H+ + Tempol 4-O-Glucoside in the cytosol. Tempol 1-O-Glucuronide And 4-O-Glucoside beta-glucuronidase, encoded by 1154963.3.1480_56.peg.
- H2O + Tempol 4-O-Glucuronide => D-glucuronate + H+ + Tempol Hydroxylamine in the cytosol. Tempol 4-O-Glucuronide beta-glucuronidase, encoded by 1154963.3.1480_56.peg.
- H2O + thiomethyl-sulphoxide-acetaminophen-glucuronide => D-glucuronate + thiomethyl-sulphoxide-conjugate-acetaminophen in the cytosol. thiomethyl-sulphoxide-acetaminophen-glucuronide beta-glucuronidase, encoded by 1154963.3.1480_56.peg.
- 2 S-Adenosyl-L-homocysteine + Eltrombopag M3 (Glucuronide Conjugate) + 4 H+ + 2 NADH => 2 S-Adenosyl-L-methionine + D-glucuronate + 2 NAD+ + Sb-611855 (Intermediate Of M3) in the cytosol. Eltrombopag M3 (Glucuronide Conjugate) beta-glucuronidase, encoded by 1154963.3.1480_56.peg.
- S-Adenosyl-L-methionine + glucuronide-conjugate of 3-methoxy-acetaminophen + H2O => 3-methoxy-acetaminophen + S-Adenosyl-L-homocysteine + D-glucuronate + H+ in the cytosol. glucuronide-conjugate of 3-methoxy-acetaminophen beta-glucuronidase, encoded by 1154963.3.1480_56.peg.